# Biosynthesis of siderophore group nonribosomal peptides - Citrobacter sp. LUTT5
KEGG pathway citr01053
Organism: Citrobacter sp. LUTT5 (Prokaryotes > Bacteria > Enterobacteria > Citrobacter)
The steps and any description are KEGG's general ones. This genome's genes are matched to them by orthology.
Only part of this genome's gene assignments is listed here.
Class: Metabolism > Metabolism of terpenoids and polyketides

[Reactions]
  Chorismate <=> Isochorismate (R01717, EC 5.4.4.2). Catalysed by menaquinone-specific isochorismate synthase: menF (GUC46_07665).
  (2S,3S)-2,3-Dihydro-2,3-dihydroxybenzoate => 2,3-Dihydroxybenzoate. (2S,3S)-2,3-Dihydro-2,3-dihydroxybenzoate + NAD+ <=> 2,3-Dihydroxybenzoate + NADH + H+ (R01505, EC 1.3.1.28). Catalysed by 2,3-dihydro-2,3-dihydroxybenzoate dehydrogenase: dhbA (GUC46_16910).
  2,3-Dihydroxybenzoate => Enterochelin. 6 ATP + 3 2,3-Dihydroxybenzoate + 3 L-Serine <=> Enterochelin + 6 AMP + 6 Diphosphate (R07644, EC 6.3.2.14). Catalysed by enterobactin synthetase component D / holo-[acyl-carrier protein] synthase: entD (GUC46_16980); L-serine---[L-seryl-carrier protein] ligase: entF (GUC46_16960).

[Other genes on the map]
  entH (GUC46_16905): proofreading thioesterase EntH [K24147]
